One subsystem of 1262826.0 (lanl/friendlyNets), a genome-scale metabolic model of Clostridium sp. CAG:594: 3 reactions and 1 gene.
The model file names no subsystems; reactions are grouped by the subsystem or pathway that their identifiers have in BiGG, VMH, KEGG or MetaCyc, so a group may be only a fragment of its pathway.

1. adenosine 3',5'-bisphosphate,sulfite:oxidized-thioredoxin oxidoreductase (3'-phosphoadenosine-5'-phosphosulfate -forming), EC 1.8.4.8
   3-phosphoadenylylsulfate + trdrd => Adenosine 3-5-bisphosphate + Sulfite + H+ + trdox  (cytosol)
   Genes: CDA80396.1

2. Trithionate thiosulfohydrolase, EC 3.12.1.1
   Sulfate + H+ + H2S2O3 => Trithionate + H2O  (cytosol)

3. hydrogen-sulfide:flavocytochrome c oxidoreductase, EC 1.8.2.3
   2 Cytochrome c3+ + H2S => S + H+ + 2 Cytochrome c2+  (cytosol)

Subsystem: Sulfur metabolism